Cardiolipin Biosynthesis CL(i-13:0/16:0/i-16:0/20:0) (SMP0315487)

Organism: Mus musculus
Category: Metabolite Pathway / Metabolic

Summary:
Cardiolipin (CL) is an important component of the inner mitochondrial membrane where it constitutes about 20% of the total lipid composition. It is essential for the optimal function of numerous enzymes that are involved in mitochondrial energy metabolism (Wikipedia). Cardiolipin biosynthesis occurs mainly in the mitochondria, but there also exists an alternative synthesis route for CDP-diacylglycerol that takes place in the endoplasmic reticulum. This second route may supplement this pathway. All membrane-localized enzymes are coloured dark green in the image. First, dihydroxyacetone phosphate (or glycerone phosphate) from glycolysis is used by the cytosolic enzyme glycerol-3-phosphate dehydrogenase [NAD(+)] to synthesize sn-glycerol 3-phosphate. Second, the mitochondrial outer membrane enzyme glycerol-3-phosphate acyltransferase esterifies an acyl-group to the sn-1 position of sn-glycerol 3-phosphate to form 1-acyl-sn-glycerol 3-phosphate (lysophosphatidic acid or LPA). Third, the enzyme 1-acyl-sn-glycerol-3-phosphate acyltransferase converts LPA into phosphatidic acid (PA or 1,2-diacyl-sn-glycerol 3-phosphate) by esterifying an acyl-group to the sn-2 position of the glycerol backbone. PA is then transferred to the inner mitochondrial membrane to continue cardiolipin synthesis. Fourth, magnesium-dependent phosphatidate cytidylyltransferase catalyzes the conversion of PA into CDP-diacylglycerol. Fifth, CDP-diacylglycerol--glycerol-3-phosphate 3-phosphatidyltransferase synthesizes phosphatidylglycerophosphate (PGP). Sixth, phosphatidylglycerophosphatase and protein-tyrosine phosphatase dephosphorylates PGP to form phosphatidylglycerol (PG). Last, cardiolipin synthase catalyzes the synthesis of cardiolipin by transferring a phosphatidyl group from a second CDP-diacylglycerol to PG. It requires a divalent metal cation cofactor.

Proteins:
Glycerol-3-phosphate dehydrogenase [NAD(+)], cytoplasmic (Gpd1, P13707); Glycerol-3-phosphate dehydrogenase [NAD(+)], cytoplasmic (Gpd1, Q5DTS5); 1-Acyl-sn-glycerol-3-phosphate acyltransferase epsilon (Agpat5, Q9D1E8); 1-acyl-sn-glycerol-3-phosphate acyltransferase epsilon (Agpat5, Q8CGN6); Phosphatidate cytidylyltransferase 2 (Cds2, Q99L43); Phosphatidate cytidylyltransferase 2 (Cds2, Q6NSU1); CDP-diacylglycerol--glycerol-3-phosphate 3-phosphatidyltransferase, mitochondrial (Pgs1, Q8BHF7); CDP-diacylglycerol--glycerol-3-phosphate 3-phosphatidyltransferase, mitochondrial (Pgs1, Q8R4R7); Phosphatidylglycerophosphatase and protein-tyrosine phosphatase 1 (Ptpmt1, Q66GT5); Phosphatidylglycerophosphatase and protein-tyrosine phosphatase 1 (Ptpmt1, Q9D622); Glycerol-3-phosphate acyltransferase; Cardiolipin synthase

Genes in the diagram:
Gpam, Crls1

Metabolites:
Coenzyme A; Cytidine monophosphate; Cytidine triphosphate; Dihydroxyacetone phosphate; Glycerol 3-phosphate; Hydrogen Ion; Isotridecanoyl-CoA; LysoPA(i-13:0/0:0); NAD; NADH; PG(16:0/16:0); Phosphate; Pyrophosphate; Water

Reactions among these elements:
1. Dihydroxyacetone phosphate + NADH => Glycerol 3-phosphate + NAD; catalysed by Glycerol-3-phosphate dehydrogenase [NAD(+)], cytoplasmic (Gpd1)
2. Isotridecanoyl-CoA + Glycerol 3-phosphate => Coenzyme A + LysoPA(i-13:0/0:0); catalysed by Glycerol-3-phosphate acyltransferase

References:
PMID 3027100, PMID 3755721, PMID 3015943, PMID 1721057, PMID 16682971, PMID 16141072